beta-Alanine metabolism in Laribacter hongkongensis HLHK9
Subsystem of AGORA 1.03 Laribacter hongkongensis HLHK9, a genome-scale metabolic model of Laribacter hongkongensis HLHK9. It holds 4 reactions and 4 genes.

- 4-Aminobutanal + H2O + NAD+ -> 4-Aminobutanoate + 2 H+ + NADH in the cytosol. Aminobutyraldehyde Dehydrogenase (EC 1.2.1.-, 1.2.1.19, 1.2.1.3), encoded by 557598.5.peg.2163 or 557598.5.peg.2075.
- 4-Aminobutanal + H2O + NADP+ <-> 4-Aminobutanoate + 2 H+ + NADPH in the cytosol. 4-Aminobutyraldehyde:nad[c]+ oxidoreductase, encoded by 557598.5.peg.2163 or 557598.5.peg.2075.
- L-aspartate(1-) + H+ -> beta-alanine + CO2 in the cytosol. Aspartate 1-Decarboxylase (EC 4.1.1.11, 4.1.1.15), encoded by 557598.5.peg.1319.
- beta-alanine + pyruvate <-> L-alanine + 3-oxopropanoate in the cytosol. B-alanine-pyruvate aminotransferase (EC 2.6.1.18), encoded by 557598.5.peg.2071.